ZS_bin_21_pep (JianfengLiu1/Biohydrogen_GEMs_iMeta): Starch and sucrose metabolism
Organism: an organism or community that the file does not name
5 reactions and 2 genes.
The model file names no subsystems; reactions are grouped by the subsystem or pathway that their identifiers have in BiGG, VMH, KEGG or MetaCyc, so a group may be only a fragment of its pathway.

reaction | equation | compartment | EC | gene rule | PMID
Glycogen synthase  ADPGlc   4 units | 4 ADPglucose → 4 ADP + Glycogen 4 units linear glucan + 4 H+ | cytosol | - | - | -
1 4 alpha glucan branching enzyme  glyg4n   bglyg4n | Glycogen 4 units linear glucan → Branching glycogen 4 units | cytosol | - | ZS_bin_21_GM000223 | -
Glycogen phosphorylase  4 units | Branching glycogen 4 units + 4 Phosphate → 4 D-Glucose 1-phosphate | cytosol | - | - | -
Glycogen debranching enzyme  bglyg4n   glyg4n | Branching glycogen 4 units → Glycogen 4 units linear glucan | cytosol | - | - | -
Alpha glucosidase | H2O + Maltose → 2 D-Glucose | cytosol | 3.2.1.20 | ZS_bin_21_GM000281 | -